One subsystem of Fischerella-sp-NIES-3754 (paromita98/RECONSTRUCTION-OF-GENOME-SCALE-METABOLIC-MODEL), a genome-scale metabolic model of an organism or community that the file does not name: 33 reactions.

1. Butanoate:CoA ligase (AMP-forming), EC 6.2.1.3
   ATP + CoA + Butyrate => PPi + H+ + AMP + Butyryl-CoA  (cytosol)

2. Palmitate:CoA ligase (AMP-forming), EC 6.2.1.3
   ATP + CoA + Palmitate => PPi + H+ + AMP + Palmitoyl-CoA  (cytosol)

3. FACOAL140(ISO), EC 6.2.1.3
   ATP + CoA + fa1 => PPi + AMP + fa1coa  (cytosol)

4. FACOAL150(anteiso), EC 6.2.1.3
   ATP + CoA + fa4 => PPi + AMP + fa4coa  (cytosol)

5. FACOAL150(ISO), EC 6.2.1.3
   ATP + CoA + fa3 => PPi + AMP + fa3coa  (cytosol)

6. FACOAL160(ISO), EC 6.2.1.3
   ATP + CoA + fa6 => PPi + AMP + fa6coa  (cytosol)

7. FACOAL170(anteiso), EC 6.2.1.3
   ATP + CoA + fa12 => PPi + AMP + fa12coa  (cytosol)

8. FACOAL170(ISO), EC 6.2.1.3
   ATP + CoA + fa11 => PPi + AMP + fa11coa  (cytosol)

9. acyl-coenzyme A ligase, EC 6.2.1.3
   ATP + CoA + Myristic acid => PPi + H+ + AMP + Myristoyl-CoA  (cytosol)

10. fatty-acid-CoA ligase (decanoate transport via vectoral Co-A coupling), EC 6.2.1.3
   ATP [cytosol] + CoA [cytosol] + H+ [extracellular space] + Decanoate [extracellular space] => PPi [cytosol] + 2 H+ [cytosol] + AMP [cytosol] + Decanoyl-CoA [cytosol]

11. fatty-acid-CoA ligase (dodecanoate transport via vectoral Co-A coupling), EC 6.2.1.3
   ATP [cytosol] + CoA [cytosol] + H+ [extracellular space] + ddca [extracellular space] => PPi [cytosol] + 2 H+ [cytosol] + AMP [cytosol] + Lauroyl-CoA [cytosol]

12. fatty-acid-CoA ligase (tetradecanoate transport via vectoral Co-A coupling), EC 6.2.1.3
   ATP [cytosol] + CoA [cytosol] + H+ [extracellular space] + Myristic acid [extracellular space] => PPi [cytosol] + 2 H+ [cytosol] + AMP [cytosol] + Myristoyl-CoA [cytosol]

13. fatty-acid-CoA ligase (tetradecenoate transport via vectoral Co-A coupling), EC 6.2.1.3
   ATP [cytosol] + CoA [cytosol] + H+ [extracellular space] + tetradecenoate [extracellular space] => PPi [cytosol] + H+ [cytosol] + AMP [cytosol] + Tetradecenoyl-CoA [cytosol]

14. fatty-acid-CoA ligase (hexadecanoate transport via vectoral Co-A coupling), EC 6.2.1.3
   ATP [cytosol] + CoA [cytosol] + H+ [extracellular space] + Palmitate [extracellular space] => PPi [cytosol] + 2 H+ [cytosol] + AMP [cytosol] + Palmitoyl-CoA [cytosol]

15. fatty-acid-CoA ligase (hexadecenoate transport via vectoral Co-A coupling), EC 6.2.1.3
   ATP [cytosol] + CoA [cytosol] + H+ [extracellular space] + hexadecenoate [extracellular space] => PPi [cytosol] + H+ [cytosol] + AMP [cytosol] + Hexadecenoyl-CoA [cytosol]

16. fatty-acid-CoA ligase (octadecanoate transport via vectoral Co-A coupling), EC 6.2.1.3
   ATP [cytosol] + CoA [cytosol] + H+ [extracellular space] + ocdca [extracellular space] => PPi [cytosol] + 2 H+ [cytosol] + AMP [cytosol] + strcoa [cytosol]

17. fatty-acid-CoA ligase (octadecenoate transport via vectoral Co-A coupling), EC 6.2.1.3
   ATP [cytosol] + CoA [cytosol] + H+ [extracellular space] + octadecenoate [extracellular space] => PPi [cytosol] + H+ [cytosol] + AMP [cytosol] + Octadecenoyl-CoA [cytosol]

18. fatty-acid-CoA ligase (hexanoate transport via vectoral Co-A coupling), EC 6.2.1.3
   ATP [cytosol] + CoA [cytosol] + H+ [extracellular space] + Hexanoate [extracellular space] => PPi [cytosol] + 2 H+ [cytosol] + AMP [cytosol] + Hexanoyl-CoA [cytosol]

19. fatty-acid-CoA ligase (octanoate transport via vectoral Co-A coupling), EC 6.2.1.3
   ATP [cytosol] + CoA [cytosol] + H+ [extracellular space] + octanoate [extracellular space] => PPi [cytosol] + 2 H+ [cytosol] + AMP [cytosol] + Octanoyl-CoA [cytosol]

20. octanoyl-CoA ligase, EC 6.2.1.3
   ATP + CoA + octanoate => PPi + H+ + AMP + Octanoyl-CoA  (cytosol)

21. fatty-acid--CoA ligase (octadecynoate), EC 6.2.1.3
   ATP + CoA + octadecynoate => PPi + AMP + Octadecynoyl-CoA  (cytosol)

22. acyl-coenzyme A ligase, EC 6.2.1.3
   ATP + CoA + ocdca => PPi + H+ + AMP + strcoa  (cytosol)

23. acyl-coenzyme A ligase, EC 6.2.1.3
   ATP + CoA + ddca => PPi + H+ + AMP + Lauroyl-CoA  (cytosol)

24. fatty-acid--CoA ligase (decanoate), peroxisomal, EC 6.2.1.3
   ATP + CoA + Decanoate => PPi + H+ + AMP + Decanoyl-CoA  (cytosol)

25. fatty-acid--CoA ligase (Iso-C16:1), EC 6.2.1.3
   ATP + CoA + Fatty acid (Iso-C16:1) <=> PPi + H+ + AMP + Iso-C16:1 CoA  (cytosol)

26. fatty-acid--CoA ligase (anteiso-C17:1), EC 6.2.1.3
   ATP + CoA + Fatty acid (Anteiso-C17:1) <=> PPi + H+ + AMP + Anteiso-C17:1 CoA  (cytosol)

27. fatty-acid--CoA ligase (Iso-C17:1), EC 6.2.1.3
   ATP + CoA + Fatty acid (Iso-C17:1) <=> PPi + H+ + AMP + Iso-C17:1 CoA  (cytosol)

28. fatty-acid--CoA ligase (Iso-C14:0), EC 6.2.1.3
   ATP + CoA + fa1 => PPi + AMP + Iso-C14:0 CoA  (cytosol)

29. fatty-acid--CoA ligase (anteiso-C15:0), EC 6.2.1.3
   ATP + CoA + fa4 => PPi + AMP + Anteiso-C15:0 CoA  (cytosol)

30. fatty-acid--CoA ligase (Iso-C15:0), EC 6.2.1.3
   ATP + CoA + fa3 => PPi + AMP + Iso-C15:0 CoA  (cytosol)

31. fatty-acid--CoA ligase (Iso-C16:0), EC 6.2.1.3
   ATP + CoA + fa6 => PPi + AMP + Iso-C16:0 CoA  (cytosol)

32. fatty-acid--CoA ligase (Iso-C17:0), EC 6.2.1.3
   ATP + CoA + fa11 => PPi + AMP + Iso-C17:0 CoA  (cytosol)

33. acyl coa transferase (c18:1(c9)), EC 6.2.1.3
   ATP + CoA + Oleate => PPi + H+ + AMP + cis-octadec-9-enoyl-coa  (cytosol)

Subsystem: gamma-linolenate biosynthesis II (animals)